Pentose and glucuronate interconversions in an organism or community that the file does not name
Subsystem of Aliivibrio_sp_A20_bc64_testmultiplegenomes (TheMEMOLab/SalmonMicrobialGenomeAtlas_SMGA), a genome-scale metabolic model of an organism or community that the file does not name. It holds 10 reactions and 10 genes.

1. arabinose-5-phosphate isomerase, EC 5.3.1.13
   D-ribulose 5-phosphate(2-) <=> D-Arabinose 5-phosphate  (cytosol)
   Genes: Aliivibrio_sp._A20_bc64__testmultiplegenomes.RAST.CDS.1124

2. 2-deoxy-D-gluconate 3-dehydrogenase
   2-Deoxy-D-gluconate + NAD+ <=> 3-Dehydro-2-deoxy-D-gluconate + H+ + NADH  (cytosol)
   Genes: Aliivibrio_sp._A20_bc64__testmultiplegenomes.RAST.CDS.2865

3. glucuronate isomerase (D-glucuronate), EC 5.3.1.12
   D-glucuronate <=> D-Fructuronate  (cytosol)
   Genes: Aliivibrio_sp._A20_bc64__testmultiplegenomes.RAST.CDS.3033

4. Mannonate oxidoreductase, EC 1.1.1.57
   D-Mannonate + NAD+ <=> D-Fructuronate + H+ + NADH  (cytosol)
   Genes: Aliivibrio_sp._A20_bc64__testmultiplegenomes.RAST.CDS.3032

5. glucuronate isomerase (D-galacturonate), EC 5.3.1.12
   D-Galacturonate <=> D-Tagaturonate  (cytosol)
   Genes: Aliivibrio_sp._A20_bc64__testmultiplegenomes.RAST.CDS.3033

6. D-mannonate hydrolyase, EC 4.2.1.8
   D-Mannonate => 2-Dehydro-3-deoxy-D-gluconate + H2O  (cytosol)
   Genes: Aliivibrio_sp._A20_bc64__testmultiplegenomes.RAST.CDS.3031

7. 2-dehydro-3-deoxygluconokinase, EC 2.7.1.178, 2.7.1.45
   2-Dehydro-3-deoxy-D-gluconate + ATP => 2-Dehydro-3-deoxy-D-gluconate 6-phosphate + ADP + H+  (cytosol)
   Genes: Aliivibrio_sp._A20_bc64__testmultiplegenomes.RAST.CDS.2861 or Aliivibrio_sp._A20_bc64__testmultiplegenomes.RAST.CDS.3034

8. 2-deoxy-D-gluconate 3-dehydrogenase
   2-Dehydro-3-deoxy-D-gluconate + NAD+ <=> 2,5-Diketo-3-deoxy-D-gluconate + H+ + NADH  (cytosol)
   Genes: Aliivibrio_sp._A20_bc64__testmultiplegenomes.RAST.CDS.2865

9. ATP:D-ribulose-5-phosphate 1-phosphotransferase
   ATP + D-ribulose 5-phosphate(2-) <=> ADP + H+ + D-Ribulose 1,5-bisphosphate  (cytosol)
   Genes: Aliivibrio_sp._A20_bc64__testmultiplegenomes.RAST.CDS.523

10. UDPglucoseNAD+ oxidoreductase
   H2O + 2 NAD+ + UDPglucose <=> 3 H+ + 2 NADH + UDP-D-glucuronate  (cytosol)
   Genes: Aliivibrio_sp._A20_bc64__testmultiplegenomes.RAST.CDS.559 or Aliivibrio_sp._A20_bc64__testmultiplegenomes.RAST.CDS.541